Metabolic pathways - Empedobacter falsenii (part 2 of 6)
KEGG pathway efal01100
Organism: Empedobacter falsenii (Prokaryotes > Bacteria > Bacteroidota > Empedobacter)
The steps and any description are KEGG's general ones. This genome's genes are matched to them by orthology.
Only part of this genome's gene assignments is listed here.

Tryptophan biosynthesis, chorismate => tryptophan (module M00023, complete in this genome):
Step 5: Indoleglycerol phosphate <=> L-Tryptophan. L-Serine + Indoleglycerol phosphate <=> L-Tryptophan + D-Glyceraldehyde 3-phosphate + H2O (R02722, EC 4.2.1.20). Catalysed by tryptophan synthase alpha chain: FH779_15610; tryptophan synthase beta chain: trpB (FH779_01045).

Citrate cycle, second carbon oxidation, 2-oxoglutarate => oxaloacetate (module M00011, complete in this genome):
Step 1: 2-Oxoglutarate + Enzyme N6-(lipoyl)lysine => [Dihydrolipoyllysine-residue succinyltransferase] S-succinyldihydrolipoyllysine. 2-Oxoglutarate + Thiamin diphosphate <=> 3-Carboxy-1-hydroxypropyl-ThPP + CO2 (R00621, EC 1.2.4.2). Catalysed by 2-oxoglutarate dehydrogenase E1 component: FH779_04210. Then: 3-Carboxy-1-hydroxypropyl-ThPP + Enzyme N6-(lipoyl)lysine <=> [Dihydrolipoyllysine-residue succinyltransferase] S-succinyldihydrolipoyllysine + Thiamin diphosphate (R03316, EC 1.2.4.2). Catalysed by 2-oxoglutarate dehydrogenase E1 component: FH779_04210. Alternatively: 2-Oxoglutarate + Enzyme N6-(lipoyl)lysine <=> [Dihydrolipoyllysine-residue succinyltransferase] S-succinyldihydrolipoyllysine + CO2 (R01700, EC 1.2.4.2). Catalysed by 2-oxoglutarate dehydrogenase E1 component: FH779_04210.
Step 2: [Dihydrolipoyllysine-residue succinyltransferase] S-succinyldihydrolipoyllysine => Succinyl-CoA + Enzyme N6-(dihydrolipoyl)lysine. Succinyl-CoA + Enzyme N6-(dihydrolipoyl)lysine <=> CoA + [Dihydrolipoyllysine-residue succinyltransferase] S-succinyldihydrolipoyllysine (R02570, EC 2.3.1.61). Catalysed by 2-oxoglutarate dehydrogenase E2 component (dihydrolipoamide succinyltransferase): FH779_01605, odhB (FH779_04215), FH779_08170.
Step 3: Enzyme N6-(dihydrolipoyl)lysine <=> Enzyme N6-(lipoyl)lysine. Enzyme N6-(dihydrolipoyl)lysine + NAD+ <=> Enzyme N6-(lipoyl)lysine + NADH + H+ (R07618, EC 1.8.1.4). Catalysed by dihydrolipoyl dehydrogenase: lpdA (FH779_05780), lpdA (FH779_05795), lpdA (FH779_07935), lpdA (FH779_10005).
Step 4: Succinyl-CoA <=> Succinate. ATP + Succinate + CoA <=> ADP + Orthophosphate + Succinyl-CoA (R00405, EC 6.2.1.5). Catalysed by succinyl-CoA synthetase alpha subunit: sucD (FH779_03855); succinyl-CoA synthetase beta subunit: sucC (FH779_01905). Alternatively: Succinyl-CoA + Acetate <=> Acetyl-CoA + Succinate (R10343, EC 2.8.3.18). Catalysed by succinyl-CoA:acetate CoA-transferase: FH779_04155.
Step 5: Succinate <=> Fumarate. Quinone + Succinate <=> Hydroquinone + Fumarate (R02164, EC 1.3.5.1). Catalysed by succinate dehydrogenase flavoprotein subunit: FH779_10950; succinate dehydrogenase iron-sulfur subunit: FH779_10945.
Step 6: Fumarate <=> (S)-Malate. (S)-Malate <=> Fumarate + H2O (R01082, EC 4.2.1.2). Catalysed by fumarate hydratase, class II: fumC (FH779_08890).
Step 7: (S)-Malate <=> Oxaloacetate. (S)-Malate + Quinone <=> Oxaloacetate + Hydroquinone (R00361, EC 1.1.5.4). Catalysed by malate dehydrogenase (quinone): mqo (FH779_13995).

Threonine biosynthesis, aspartate => homoserine => threonine (module M00018, complete in this genome):
Step 1: L-Aspartate <=> 4-Phospho-L-aspartate. Reaction R00480 (FH779_00580, thrA), as in step 1 of module M00527.
Step 2: 4-Phospho-L-aspartate <=> L-Aspartate 4-semialdehyde. Reaction R02291 (FH779_16800), as in step 2 of module M00527.
Step 3: L-Aspartate 4-semialdehyde <=> L-Homoserine. L-Homoserine + NAD+ <=> L-Aspartate 4-semialdehyde + NADH + H+ (R01773, EC 1.1.1.3). Catalysed by homoserine dehydrogenase: FH779_08510; bifunctional aspartokinase / homoserine dehydrogenase 1: thrA. Alternatively: L-Homoserine + NADP+ <=> L-Aspartate 4-semialdehyde + NADPH + H+ (R01775, EC 1.1.1.3). Catalysed by homoserine dehydrogenase: FH779_08510; bifunctional aspartokinase / homoserine dehydrogenase 1: thrA.
Step 4: L-Homoserine <=> O-Phospho-L-homoserine. ATP + L-Homoserine <=> ADP + O-Phospho-L-homoserine (R01771, EC 2.7.1.39). Catalysed by homoserine kinase: FH779_16415.
Step 5: O-Phospho-L-homoserine <=> L-Threonine. O-Phospho-L-homoserine + H2O <=> L-Threonine + Orthophosphate (R01466, EC 4.2.3.1). Catalysed by threonine synthase: thrC (FH779_16410).

Lycopene biosynthesis, geranylgeranyl-PP => lycopene (module M00097, complete in this genome):
Step 1: Geranylgeranyl diphosphate <=> Prephytoene diphosphate. 2 Geranylgeranyl diphosphate <=> Diphosphate + Prephytoene diphosphate (R02065, EC 2.5.1.32). Catalysed by 15-cis-phytoene synthase: FH779_06985.
Step 2: Prephytoene diphosphate <=> 15-cis-Phytoene. Prephytoene diphosphate <=> Diphosphate + 15-cis-Phytoene (R04218, EC 2.5.1.32). Catalysed by 15-cis-phytoene synthase: FH779_06985.
Step 3: 15-cis-Phytoene <=> 15,9'-dicis-Phytofluene. Reaction R09653.
Step 4: 15,9'-dicis-Phytofluene <=> 9,15,9'-tricis-zeta-Carotene. Reaction R09654.
Step 5: 9,15,9'-tricis-zeta-Carotene <=> 9,9'-dicis-zeta-Carotene. Reaction R09655.
Step 6: 9,9'-dicis-zeta-Carotene <=> 7,9,9'-tricis-Neurosporene. Reaction R09656.
Step 7: 7,9,9'-tricis-Neurosporene <=> 7,9,7',9'-tetracis-Lycopene. Reaction R09658.
Step 8: 7,9,7',9'-tetracis-Lycopene <=> Lycopene. Reaction R07512.
Step 9: From the product of step 2: 15-cis-Phytoene <=> all-trans-Phytofluene. 15-cis-Phytoene + Acceptor <=> all-trans-Phytofluene + Reduced acceptor (R09692, EC 1.3.99.28, 1.3.99.29, 1.3.99.31). Catalysed by phytoene desaturase: crtI (FH779_06990).
Step 10: all-trans-Phytofluene <=> all-trans-zeta-Carotene. all-trans-Phytofluene + Acceptor <=> all-trans-zeta-Carotene + Reduced acceptor (R04787, EC 1.3.99.28, 1.3.99.29, 1.3.99.31). Catalysed by phytoene desaturase: crtI.
Step 11: all-trans-zeta-Carotene <=> all-trans-Neurosporene. all-trans-zeta-Carotene + Reduced acceptor + Oxygen <=> all-trans-Neurosporene + 2 H2O + Acceptor (R04798, EC 1.3.99.26, 1.3.99.28, 1.3.99.31). Catalysed by phytoene desaturase: crtI.
Step 12: all-trans-Neurosporene <=> Lycopene. all-trans-Neurosporene + Reduced acceptor + Oxygen <=> Lycopene + Acceptor + 2 H2O (R04800, EC 1.3.99.26, 1.3.99.31). Catalysed by phytoene desaturase: crtI.

Guanine ribonucleotide biosynthesis, IMP => GDP,GTP (module M00050, complete in this genome):
Step 1: IMP <=> Xanthosine 5'-phosphate. IMP + NAD+ + H2O <=> Xanthosine 5'-phosphate + NADH + H+ (R01130, EC 1.1.1.205). Catalysed by IMP dehydrogenase: guaB (FH779_13175).
Step 2: Xanthosine 5'-phosphate <=> GMP. ATP + Xanthosine 5'-phosphate + Ammonia <=> AMP + Diphosphate + GMP (R01230, EC 6.3.5.2). Catalysed by GMP synthase (glutamine-hydrolysing): guaA (FH779_04280). Alternatively: ATP + Xanthosine 5'-phosphate + L-Glutamine + H2O <=> AMP + Diphosphate + GMP + L-Glutamate (R01231, EC 6.3.5.2). Catalysed by GMP synthase (glutamine-hydrolysing): guaA.
Step 3: GMP <=> GDP. ATP + GMP <=> ADP + GDP (R00332, EC 2.7.4.8). Catalysed by guanylate kinase: FH779_12810.
Step 4: GDP <=> GTP. ATP + GDP <=> ADP + GTP (R00330, EC 2.7.4.6). Catalysed by nucleoside-diphosphate kinase: FH779_01230.

Pyrimidine ribonucleotide biosynthesis, UMP => UDP/UTP,CDP/CTP (module M00052, complete in this genome):
Step 1: UMP <=> UDP. ATP + UMP <=> ADP + UDP (R00158, EC 2.7.4.22). Catalysed by uridylate kinase: FH779_10550.
Step 2: UDP <=> UTP. ATP + UDP <=> ADP + UTP (R00156, EC 2.7.4.6). Catalysed by nucleoside-diphosphate kinase: FH779_01230.
Step 3: UTP <=> CTP. ATP + UTP + Ammonia <=> ADP + Orthophosphate + CTP (R00571, EC 6.3.4.2). Catalysed by CTP synthase: FH779_02070. Alternatively: ATP + UTP + L-Glutamine + H2O <=> ADP + Orthophosphate + CTP + L-Glutamate (R00573, EC 6.3.4.2). Catalysed by CTP synthase: FH779_02070.
Step 4: CTP <=> CDP. ATP + CDP <=> ADP + CTP (R00570, EC 2.7.4.6). Catalysed by nucleoside-diphosphate kinase: FH779_01230.

NAD biosynthesis, aspartate => quinolinate => NAD (module M00115, complete in this genome):
Step 1: L-Aspartate <=> Iminoaspartate. L-Aspartate + Oxygen <=> Iminoaspartate + Hydrogen peroxide (R00481, EC 1.4.3.16). Catalysed by L-aspartate oxidase: nadB (FH779_15885).
Step 2: Iminoaspartate <=> Quinolinate. Quinolinate + 2 H2O + Orthophosphate <=> Iminoaspartate + Glycerone phosphate (R04292, EC 2.5.1.72). Catalysed by quinolinate synthase: nadA (FH779_15890).
Step 3: Quinolinate <=> Nicotinate D-ribonucleotide. Nicotinate D-ribonucleotide + Diphosphate + CO2 <=> Quinolinate + 5-Phospho-alpha-D-ribose 1-diphosphate (R03348, EC 2.4.2.19). Catalysed by nicotinate-nucleotide pyrophosphorylase (carboxylating): nadC (FH779_15875).
Step 4: Nicotinate D-ribonucleotide <=> Deamino-NAD+. ATP + Nicotinate D-ribonucleotide <=> Diphosphate + Deamino-NAD+ (R03005, EC 2.7.7.18). Catalysed by nicotinate-nucleotide adenylyltransferase: FH779_15690.
Step 5: Deamino-NAD+ <=> NAD+. ATP + Deamino-NAD+ + Ammonia <=> AMP + Diphosphate + NAD+ (R00189, EC 6.3.1.5). Catalysed by NAD+ synthase: nadE (FH779_15205).

Pantothenate biosynthesis, valine/L-aspartate => pantothenate (module M00119, complete in this genome):
Step 1: L-Valine <=> 3-Methyl-2-oxobutanoic acid. Reaction R01214 (FH779_02555, FH779_09445), as in step 5 of module M00019.
Step 2: 3-Methyl-2-oxobutanoic acid <=> 2-Dehydropantoate. 5,10-Methylenetetrahydrofolate + 3-Methyl-2-oxobutanoic acid + H2O <=> Tetrahydrofolate + 2-Dehydropantoate (R01226, EC 2.1.2.11). Catalysed by 3-methyl-2-oxobutanoate hydroxymethyltransferase: panB (FH779_01715).
Step 3: 2-Dehydropantoate <=> (R)-Pantoate. (R)-Pantoate + NADP+ <=> 2-Dehydropantoate + NADPH + H+ (R02472, EC 1.1.1.169). Catalysed by 2-dehydropantoate 2-reductase: FH779_01010.
Step 4: New starting compound: L-Aspartate <=> beta-Alanine. L-Aspartate <=> beta-Alanine + CO2 (R00489, EC 4.1.1.11). Catalysed by aspartate 1-decarboxylase: FH779_17215.
Step 5: (R)-Pantoate + beta-Alanine <=> Pantothenate. ATP + (R)-Pantoate + beta-Alanine <=> AMP + Diphosphate + Pantothenate (R02473, EC 6.3.2.1). Catalysed by pantoate--beta-alanine ligase: FH779_17220.

Pentose phosphate pathway, non-oxidative phase, fructose-6P => ribose-5P (module M00007, complete in this genome):
Step 1: D-Fructose 6-phosphate + D-Glyceraldehyde 3-phosphate <=> D-Erythrose 4-phosphate + D-Xylulose 5-phosphate (R01067, EC 2.2.1.1). Catalysed by transketolase: FH779_13425, FH779_13440.
Step 2: D-Erythrose 4-phosphate + D-Fructose 6-phosphate <=> Sedoheptulose 7-phosphate + D-Glyceraldehyde 3-phosphate. Sedoheptulose 7-phosphate + D-Glyceraldehyde 3-phosphate <=> D-Erythrose 4-phosphate + D-Fructose 6-phosphate (R08575, EC 2.2.1.2). Catalysed by transaldolase: fsa (FH779_10085).
Step 3: Sedoheptulose 7-phosphate + D-Glyceraldehyde 3-phosphate <=> D-Ribose 5-phosphate + D-Xylulose 5-phosphate (R01641, EC 2.2.1.1). Catalysed by transketolase: FH779_13425, FH779_13440.
Step 4: D-Xylulose 5-phosphate <=> D-Ribulose 5-phosphate. D-Ribulose 5-phosphate <=> D-Xylulose 5-phosphate (R01529, EC 5.1.3.1). Catalysed by ribulose-phosphate 3-epimerase: FH779_14860.
Step 5: D-Ribulose 5-phosphate <=> D-Ribose 5-phosphate. D-Ribose 5-phosphate <=> D-Ribulose 5-phosphate (R01056, EC 5.3.1.6). Catalysed by ribose 5-phosphate isomerase B: rpiB (FH779_16920).

Coenzyme A biosynthesis, pantothenate => CoA (module M00120, complete in this genome):
Step 1: Pantothenate <=> D-4'-Phosphopantothenate. ATP + Pantothenate <=> ADP + D-4'-Phosphopantothenate (R03018, EC 2.7.1.33). Catalysed by type III pantothenate kinase: FH779_16295.
Step 2: D-4'-Phosphopantothenate <=> (R)-4'-Phosphopantothenoyl-L-cysteine. CTP + D-4'-Phosphopantothenate + L-Cysteine <=> CMP + Diphosphate + (R)-4'-Phosphopantothenoyl-L-cysteine (R04231, EC 6.3.2.5). Catalysed by phosphopantothenoylcysteine decarboxylase / phosphopantothenate---cysteine ligase: coaBC (FH779_09010).
Step 3: (R)-4'-Phosphopantothenoyl-L-cysteine <=> Pantetheine 4'-phosphate. (R)-4'-Phosphopantothenoyl-L-cysteine <=> Pantetheine 4'-phosphate + CO2 (R03269, EC 4.1.1.36). Catalysed by phosphopantothenoylcysteine decarboxylase / phosphopantothenate---cysteine ligase: coaBC.
Step 4: Pantetheine 4'-phosphate <=> Dephospho-CoA. ATP + Pantetheine 4'-phosphate <=> Diphosphate + Dephospho-CoA (R03035, EC 2.7.7.3). Catalysed by pantetheine-phosphate adenylyltransferase: coaD (FH779_13205).
Step 5: Dephospho-CoA <=> CoA. ATP + Dephospho-CoA <=> ADP + CoA (R00130, EC 2.7.1.24). Catalysed by dephospho-CoA kinase: FH779_01870.

Biotin biosynthesis, pimeloyl-ACP/CoA => biotin (module M00123, complete in this genome):
Step 1: Pimeloyl-[acyl-carrier protein] <=> 8-Amino-7-oxononanoate. Pimeloyl-[acyl-carrier protein] + L-Alanine <=> 8-Amino-7-oxononanoate + Acyl-carrier protein + CO2 (R10124, EC 2.3.1.47). Catalysed by 8-amino-7-oxononanoate synthase: FH779_06405.
Step 2: New starting compound: Pimeloyl-CoA <=> 8-Amino-7-oxononanoate. Pimeloyl-CoA + L-Alanine <=> 8-Amino-7-oxononanoate + CoA + CO2 (R03210, EC 2.3.1.47). Catalysed by 8-amino-7-oxononanoate synthase: FH779_06405.
Step 3: 8-Amino-7-oxononanoate <=> 7,8-Diaminononanoate. S-Adenosyl-L-methionine + 8-Amino-7-oxononanoate <=> S-Adenosyl-4-methylthio-2-oxobutanoate + 7,8-Diaminononanoate (R03231, EC 2.6.1.62). Catalysed by adenosylmethionine---8-amino-7-oxononanoate aminotransferase: bioA (FH779_06420).
Step 4: 7,8-Diaminononanoate <=> Dethiobiotin. ATP + 7,8-Diaminononanoate + CO2 <=> ADP + Orthophosphate + Dethiobiotin (R03182, EC 6.3.3.3). Catalysed by dethiobiotin synthetase: bioD (FH779_06410).
Step 5: Dethiobiotin <=> Biotin. Dethiobiotin + Sulfur donor + 2 S-Adenosyl-L-methionine + 2 e- + 2 H+ <=> Biotin + 2 L-Methionine + 2 5'-Deoxyadenosine (R01078, EC 2.8.1.6). Catalysed by biotin synthase: bioB (FH779_06415).

Galacturonate degradation, bacteria, galacturonate => pyruvate + glyceraldehyde-3P (module M00631, complete in this genome):
Step 1: D-Galacturonate <=> D-Tagaturonate (R01983, EC 5.3.1.12). Catalysed by glucuronate isomerase: uxaC (FH779_07840).
Step 2: D-Tagaturonate <=> D-Altronate. D-Altronate + NAD+ <=> D-Tagaturonate + NADH + H+ (R02555, EC 1.1.1.58). Catalysed by tagaturonate reductase: FH779_07820.
Step 3: D-Altronate <=> 2-Dehydro-3-deoxy-D-gluconate. D-Altronate <=> 2-Dehydro-3-deoxy-D-gluconate + H2O (R01540, EC 4.2.1.7). Catalysed by altronate hydrolase: FH779_07815.
Step 4: 2-Dehydro-3-deoxy-D-gluconate <=> 2-Dehydro-3-deoxy-6-phospho-D-gluconate. ATP + 2-Dehydro-3-deoxy-D-gluconate <=> ADP + 2-Dehydro-3-deoxy-6-phospho-D-gluconate (R01541, EC 2.7.1.45). Catalysed by 2-dehydro-3-deoxygluconokinase: FH779_07835.
Step 5: 2-Dehydro-3-deoxy-6-phospho-D-gluconate <=> Pyruvate + D-Glyceraldehyde 3-phosphate. 2-Dehydro-3-deoxy-6-phospho-D-gluconate <=> D-Glyceraldehyde 3-phosphate + Pyruvate (R05605, EC 4.1.2.14). Catalysed by 2-dehydro-3-deoxyphosphogluconate aldolase / (4S)-4-hydroxy-2-oxoglutarate aldolase: FH779_07830.

Methionine degradation (module M00035, complete in this genome):
Step 1: L-Methionine <=> S-Adenosyl-L-methionine. Orthophosphate + Diphosphate + S-Adenosyl-L-methionine <=> ATP + L-Methionine + H2O (R00177, EC 2.5.1.6). Catalysed by S-adenosylmethionine synthetase: FH779_10655.
Step 2: S-Adenosyl-L-methionine <=> S-Adenosyl-L-homocysteine. S-Adenosyl-L-methionine + DNA cytosine <=> S-Adenosyl-L-homocysteine + 5-Methylcytosine in DNA (R04858, EC 2.1.1.37). Catalysed by DNA (cytosine-5)-methyltransferase 1: FH779_06660, FH779_14935.
Step 3: S-Adenosyl-L-homocysteine <=> L-Homocysteine. S-Adenosyl-L-homocysteine + H2O <=> Adenosine + L-Homocysteine (R00192, EC 3.13.2.1). Catalysed by adenosylhomocysteinase: FH779_01345.
Step 4: L-Serine + L-Homocysteine <=> L-Cystathionine. L-Serine + L-Homocysteine <=> L-Cystathionine + H2O (R01290, EC 4.2.1.22). Catalysed by cystathionine beta-synthase: FH779_04045, FH779_12460.

CMP-KDO biosynthesis, ribulose-5P => CMP-KDO (module M00063, complete in this genome):
Step 1: D-Ribulose 5-phosphate <=> D-Arabinose 5-phosphate. D-Arabinose 5-phosphate <=> D-Ribulose 5-phosphate (R01530, EC 5.3.1.13). Catalysed by arabinose-5-phosphate isomerase: FH779_14560.
Step 2: D-Arabinose 5-phosphate <=> 3-Deoxy-D-manno-octulosonate 8-phosphate. 3-Deoxy-D-manno-octulosonate 8-phosphate + Orthophosphate <=> Phosphoenolpyruvate + D-Arabinose 5-phosphate + H2O (R03254, EC 2.5.1.55). Catalysed by 2-dehydro-3-deoxyphosphooctonate aldolase (KDO 8-P synthase): kdsA (FH779_13525).
Step 3: 3-Deoxy-D-manno-octulosonate 8-phosphate <=> 3-Deoxy-D-manno-octulosonate. 3-Deoxy-D-manno-octulosonate 8-phosphate + H2O <=> 3-Deoxy-D-manno-octulosonate + Orthophosphate (R03350, EC 3.1.3.45). Catalysed by 3-deoxy-D-manno-octulosonate 8-phosphate phosphatase (KDO 8-P phosphatase): FH779_15680.
Step 4: 3-Deoxy-D-manno-octulosonate <=> CMP-3-deoxy-D-manno-octulosonate. CTP + 3-Deoxy-D-manno-octulosonate <=> Diphosphate + CMP-3-deoxy-D-manno-octulosonate (R03351, EC 2.7.7.38). Catalysed by 3-deoxy-manno-octulosonate cytidylyltransferase (CMP-KDO synthetase): kdsB (FH779_14330).

Histidine degradation, histidine => N-formiminoglutamate => glutamate (module M00045, complete in this genome):
Step 1: L-Histidine <=> Urocanate. L-Histidine <=> Urocanate + Ammonia (R01168, EC 4.3.1.3). Catalysed by histidine ammonia-lyase: FH779_11755, hutH (FH779_15070).
Step 2: Urocanate <=> 4-Imidazolone-5-propanoate. 4-Imidazolone-5-propanoate <=> Urocanate + H2O (R02914, EC 4.2.1.49). Catalysed by urocanate hydratase: FH779_15085.
Step 3: 4-Imidazolone-5-propanoate <=> N-Formimino-L-glutamate. 4-Imidazolone-5-propanoate + H2O <=> N-Formimino-L-glutamate (R02288, EC 3.5.2.7). Catalysed by imidazolonepropionase: FH779_12795.
Step 4: N-Formimino-L-glutamate <=> N-Formyl-L-glutamate. Reaction R02286.
Step 5: N-Formyl-L-glutamate <=> L-Glutamate. Reaction R00525.
Alternative to steps 4-5: N-Formimino-L-glutamate <=> L-Glutamate. N-Formimino-L-glutamate + H2O <=> L-Glutamate + Formamide (R02285, EC 3.5.3.8). Catalysed by formiminoglutamase: hutG (FH779_14885).

Glycine cleavage system (module M00621, complete in this genome):
Step 1: Glycine + Lipoylprotein <=> [Protein]-S8-aminomethyldihydrolipoyllysine + CO2 (R03425, EC 1.4.4.2). Catalysed by glycine cleavage system P protein (glycine dehydrogenase): gcvP (FH779_03030).
Step 2: [Protein]-S8-aminomethyldihydrolipoyllysine + Tetrahydrofolate <=> Dihydrolipoylprotein + 5,10-Methylenetetrahydrofolate + Ammonia (R04125, EC 2.1.2.10). Catalysed by glycine cleavage system T protein (aminomethyltransferase): gcvT (FH779_13245).
Step 3: Dihydrolipoylprotein <=> Lipoylprotein. Dihydrolipoylprotein + NAD+ <=> Lipoylprotein + NADH + H+ (R03815, EC 1.8.1.4). Catalysed by dihydrolipoyl dehydrogenase: lpdA.
Step 4: From the substrate of step 2: Glycine + Tetrahydrofolate <=> Ammonia + 5,10-Methylenetetrahydrofolate. Glycine + Tetrahydrofolate + NAD+ <=> 5,10-Methylenetetrahydrofolate + Ammonia + CO2 + NADH + H+ (R01221, EC 1.4.1.27). Catalysed by glycine cleavage system P protein (glycine dehydrogenase): gcvP; dihydrolipoyl dehydrogenase: lpdA; glycine cleavage system T protein (aminomethyltransferase): gcvT; glycine cleavage system H protein: gcvH (FH779_15220).

Leucine biosynthesis, 2-oxoisovalerate => 2-oxoisocaproate (module M00432, complete in this genome):
Step 1: 3-Methyl-2-oxobutanoic acid + Acetyl-CoA <=> alpha-Isopropylmalate. alpha-Isopropylmalate + CoA <=> Acetyl-CoA + 3-Methyl-2-oxobutanoic acid + H2O (R01213, EC 2.3.3.13). Catalysed by 2-isopropylmalate synthase: FH779_13985.
Step 2: alpha-Isopropylmalate => (2R,3S)-3-Isopropylmalate. alpha-Isopropylmalate <=> 2-Isopropylmaleate + H2O (R03968, EC 4.2.1.33). Catalysed by 3-isopropylmalate/(R)-2-methylmalate dehydratase large subunit: leuC (FH779_13980); 3-isopropylmalate/(R)-2-methylmalate dehydratase small subunit: leuD (FH779_13975). Then: (2R,3S)-3-Isopropylmalate <=> 2-Isopropylmaleate + H2O (R04001, EC 4.2.1.33). Catalysed by 3-isopropylmalate/(R)-2-methylmalate dehydratase large subunit: leuC; 3-isopropylmalate/(R)-2-methylmalate dehydratase small subunit: leuD.
Step 3: (2R,3S)-3-Isopropylmalate <=> 4-Methyl-2-oxopentanoate. (2R,3S)-3-Isopropylmalate + NAD+ <=> (2S)-2-Isopropyl-3-oxosuccinate + NADH + H+ (R04426, EC 1.1.1.85). Catalysed by 3-isopropylmalate dehydrogenase: leuB (FH779_13970). Then: 4-Methyl-2-oxopentanoate + CO2 <=> (2S)-2-Isopropyl-3-oxosuccinate (R01652). Non-enzymatic.

Fatty acid biosynthesis, initiation (module M00082, complete in this genome):
Step 1: Acetyl-CoA <=> Malonyl-CoA. ATP + Acetyl-CoA + HCO3- <=> ADP + Orthophosphate + Malonyl-CoA (R00742, EC 6.4.1.2). Catalysed by acetyl-CoA carboxylase, biotin carboxylase subunit: accC (FH779_12945); acetyl-CoA carboxylase carboxyl transferase subunit alpha: FH779_04350; acetyl-CoA carboxylase carboxyl transferase subunit beta: accD (FH779_13615); acetyl-CoA carboxylase biotin carboxyl carrier protein: accB (FH779_12940).
Step 2: Malonyl-CoA <=> Malonyl-[acyl-carrier protein]. Malonyl-CoA + Acyl-carrier protein <=> CoA + Malonyl-[acyl-carrier protein] (R01626, EC 2.3.1.39). Catalysed by [acyl-carrier-protein] S-malonyltransferase: fabD (FH779_04785).
Step 3: From the substrate of step 1: Acetyl-CoA <=> Acetyl-[acyl-carrier protein]. Reaction R01624.
Step 4: Acetyl-[acyl-carrier protein] + Malonyl-[acyl-carrier protein] <=> Acetoacetyl-[acp]. Reaction R04355 (FH779_11680, FH779_11740, FH779_11665, fabF), as in step 1 of module M00083.
Alternative to steps 3-4: Acetyl-CoA + Malonyl-[acyl-carrier protein] <=> Acetoacetyl-[acp]. Acetyl-CoA + Malonyl-[acyl-carrier protein] <=> Acetoacetyl-[acp] + CoA + CO2 (R10707, EC 2.3.1.180). Catalysed by 3-oxoacyl-[acyl-carrier-protein] synthase III: FH779_06465, FH779_10020, FH779_11175, FH779_12640.

dTDP-L-Rha biosynthesis, Glc-1P => dTDP-L-Rha (module M00793, complete in this genome):
Step 1: D-Glucose 1-phosphate <=> dTDP-glucose. dTTP + D-Glucose 1-phosphate <=> Diphosphate + dTDP-glucose (R02328, EC 2.7.7.24). Catalysed by glucose-1-phosphate thymidylyltransferase: FH779_00235, rfbA (FH779_17315).
Step 2: dTDP-glucose <=> dTDP-4-oxo-6-deoxy-D-glucose. dTDP-glucose <=> dTDP-4-oxo-6-deoxy-D-glucose + H2O (R06513, EC 4.2.1.46). Catalysed by dTDP-glucose 4,6-dehydratase: rfbB (FH779_01725), rfbB (FH779_17305).
Step 3: dTDP-4-oxo-6-deoxy-D-glucose <=> dTDP-4-dehydro-beta-L-rhamnose (R06514, EC 5.1.3.13). Catalysed by dTDP-4-dehydrorhamnose 3,5-epimerase: rfbC (FH779_17310).
Step 4: dTDP-4-dehydro-beta-L-rhamnose <=> dTDP-L-rhamnose. dTDP-L-rhamnose + NADP+ <=> dTDP-4-dehydro-beta-L-rhamnose + NADPH + H+ (R02777, EC 1.1.1.133). Catalysed by dTDP-4-dehydrorhamnose reductase: rfbD (FH779_00345).

Lipoic acid biosynthesis, plants and bacteria, octanoyl-ACP => dihydrolipoyl-E2/H (module M00881, complete in this genome):
Step 1: Octanoyl-[acp] <=> [Lipoyl-carrier protein E2]-N6-octanoyl-L-lysine. Octanoyl-[acp] + Lipoyl-carrier protein E2 <=> [Lipoyl-carrier protein E2]-N6-octanoyl-L-lysine + Acyl-carrier protein (R12427, EC 2.3.1.181). Catalysed by lipoyl(octanoyl) transferase: lipB (FH779_07695).
Step 2: [Lipoyl-carrier protein E2]-N6-octanoyl-L-lysine <=> Enzyme N6-(dihydrolipoyl)lysine. [Lipoyl-carrier protein E2]-N6-octanoyl-L-lysine + [Fe-S] cluster scaffold protein carrying a [4Fe-4S]2+ cluster + 2 S-Adenosyl-L-methionine + 2 Reduced [2Fe-2S] ferredoxin + 8 H+ <=> Enzyme N6-(dihydrolipoyl)lysine + [Fe-S] cluster scaffold protein + 2 Hydrogen sulfide + 4 Fe2+ + 2 L-Methionine + 2 5'-Deoxyadenosine + 2 Oxidized [2Fe-2S] ferredoxin (R12423, EC 2.8.1.8). Catalysed by lipoyl synthase: lipA (FH779_13320).
Step 3: From the substrate of step 1: Octanoyl-[acp] <=> [Glycine cleavage system H]-N6-octanoyl-L-lysine. Octanoyl-[acp] + Glycine cleavage system H <=> [Glycine cleavage system H]-N6-octanoyl-L-lysine + Acyl-carrier protein (R12428, EC 2.3.1.181). Catalysed by lipoyl(octanoyl) transferase: lipB.
Step 4: [Glycine cleavage system H]-N6-octanoyl-L-lysine <=> Dihydrolipoylprotein. [Glycine cleavage system H]-N6-octanoyl-L-lysine + [Fe-S] cluster scaffold protein carrying a [4Fe-4S]2+ cluster + 2 S-Adenosyl-L-methionine + 2 Reduced [2Fe-2S] ferredoxin + 8 H+ <=> Dihydrolipoylprotein + [Fe-S] cluster scaffold protein + 2 Hydrogen sulfide + 4 Fe2+ + 2 L-Methionine + 2 5'-Deoxyadenosine + 2 Oxidized [2Fe-2S] ferredoxin (R12424, EC 2.8.1.8). Catalysed by lipoyl synthase: lipA.

Proline metabolism (module M00972, complete in this genome):
Step 1: L-Ornithine <=> L-Glutamate 5-semialdehyde. L-Ornithine + 2-Oxoglutarate <=> L-Glutamate 5-semialdehyde + L-Glutamate (R00667, EC 2.6.1.13). Catalysed by ornithine--oxo-acid transaminase: rocD (FH779_09415).
Step 2: L-Glutamate 5-semialdehyde <=> (S)-1-Pyrroline-5-carboxylate. L-Glutamate 5-semialdehyde <=> (S)-1-Pyrroline-5-carboxylate + H2O (R03314). Non-enzymatic.
Step 3: (S)-1-Pyrroline-5-carboxylate <=> L-Proline. L-Proline + NAD+ <=> (S)-1-Pyrroline-5-carboxylate + NADH + H+ (R01248, EC 1.5.1.2). Catalysed by pyrroline-5-carboxylate reductase: proC (FH779_13415). Alternatively: L-Proline + NADP+ <=> (S)-1-Pyrroline-5-carboxylate + NADPH + H+ (R01251, EC 1.5.1.2). Catalysed by pyrroline-5-carboxylate reductase: proC.
Step 4: L-Proline <=> (S)-1-Pyrroline-5-carboxylate. L-Proline + Quinone <=> (S)-1-Pyrroline-5-carboxylate + Hydroquinone (R01253, EC 1.5.5.2). Catalysed by proline dehydrogenase: FH779_04640.

UDP-GalNAcA biosynthesis, UDP-GlcNAc => UDP-GalNAcA (module M01036, complete in this genome):
Step 1: UDP-N-acetyl-alpha-D-glucosamine <=> UDP-N-acetyl-2-amino-2-deoxy-D-glucuronate. UDP-N-acetyl-alpha-D-glucosamine + 2 NAD+ + H2O <=> UDP-N-acetyl-2-amino-2-deoxy-D-glucuronate + 2 NADH + 2 H+ (R00421, EC 1.1.1.136). Catalysed by UDP-N-acetyl-D-glucosamine/UDP-N-acetyl-D-galactosamine dehydrogenase: FH779_17300, FH779_17330.
Step 2: UDP-N-acetyl-2-amino-2-deoxy-D-glucuronate <=> UDP-N-acetyl-D-galactosaminuronic acid (R08706, EC 5.1.3.45). Catalysed by UDP-N-acetylglucosamine/UDP-N-acetyl-alpha-D-glucosaminouronate 4-epimerase: FH779_17320.
Step 3: From the substrate of step 1: UDP-N-acetyl-alpha-D-glucosamine <=> UDP-N-acetyl-D-galactosamine (R00418, EC 5.1.3.7). Catalysed by UDP-N-acetylglucosamine/UDP-N-acetyl-alpha-D-glucosaminouronate 4-epimerase: FH779_17320.
Step 4: UDP-N-acetyl-D-galactosamine <=> UDP-N-acetyl-D-galactosaminuronic acid. UDP-N-acetyl-D-galactosamine + 2 NAD+ + H2O <=> UDP-N-acetyl-D-galactosaminuronic acid + 2 NADH + 2 H+ (R06894, EC 1.1.1.-). Catalysed by UDP-N-acetyl-D-glucosamine/UDP-N-acetyl-D-galactosamine dehydrogenase: FH779_17300, FH779_17330.

C10-C20 isoprenoid biosynthesis, bacteria (module M00364, complete in this genome):
Step 1: Dimethylallyl diphosphate + Isopentenyl diphosphate <=> Geranyl diphosphate. Dimethylallyl diphosphate + Isopentenyl diphosphate <=> Diphosphate + Geranyl diphosphate (R01658, EC 2.5.1.1). Catalysed by geranylgeranyl diphosphate synthase, type II: FH779_10565.
Step 2: Geranyl diphosphate + Isopentenyl diphosphate <=> trans,trans-Farnesyl diphosphate. Geranyl diphosphate + Isopentenyl diphosphate <=> Diphosphate + trans,trans-Farnesyl diphosphate (R02003, EC 2.5.1.10). Catalysed by geranylgeranyl diphosphate synthase, type II: FH779_10565.
Step 3: trans,trans-Farnesyl diphosphate + Isopentenyl diphosphate <=> Geranylgeranyl diphosphate. trans,trans-Farnesyl diphosphate + Isopentenyl diphosphate <=> Diphosphate + Geranylgeranyl diphosphate (R02061, EC 2.5.1.29). Catalysed by geranylgeranyl diphosphate synthase, type II: FH779_10565.

Phosphatidylethanolamine (PE) biosynthesis, PA => PS => PE (module M00093, complete in this genome):
Step 1: Phosphatidate <=> CDP-diacylglycerol. CTP + Phosphatidate <=> Diphosphate + CDP-diacylglycerol (R01799, EC 2.7.7.41). Catalysed by phosphatidate cytidylyltransferase: FH779_13385.
Step 2: CDP-diacylglycerol <=> Phosphatidylserine. CDP-diacylglycerol + L-Serine <=> CMP + Phosphatidylserine (R01800, EC 2.7.8.8). Catalysed by CDP-diacylglycerol---serine O-phosphatidyltransferase: FH779_08955.
Step 3: Phosphatidylserine <=> Phosphatidylethanolamine. Phosphatidylserine <=> Phosphatidylethanolamine + CO2 (R02055, EC 4.1.1.65). Catalysed by phosphatidylserine decarboxylase: FH779_13390.

GDP-Man biosynthesis, Fru-6P => GDP-Man (module M01000, complete in this genome):
Step 1: D-Fructose 6-phosphate <=> D-Mannose 6-phosphate. D-Mannose 6-phosphate <=> D-Fructose 6-phosphate (R00772, EC 5.3.1.8). Catalysed by mannose-6-phosphate isomerase: FH779_00060.
Step 2: D-Mannose 6-phosphate <=> D-Mannose 1-phosphate (R01818, EC 5.4.2.8). Catalysed by phosphomannomutase: glmM (FH779_02050).
Step 3: D-Mannose 1-phosphate <=> GDP-mannose. GTP + D-Mannose 1-phosphate <=> Diphosphate + GDP-mannose (R00885, EC 2.7.7.13). Catalysed by mannose-1-phosphate guanylyltransferase: FH779_01185, FH779_17285.

Cysteine biosynthesis, serine => cysteine (module M00021, complete in this genome):
Step 1: L-Serine <=> O-Acetyl-L-serine. L-Serine + Acetyl-CoA <=> O-Acetyl-L-serine + CoA (R00586, EC 2.3.1.30). Catalysed by serine O-acetyltransferase: FH779_01990, FH779_16185.
Step 2: O-Acetyl-L-serine + Hydrogen sulfide <=> L-Cysteine. O-Acetyl-L-serine + Hydrogen sulfide <=> L-Cysteine + Acetate (R00897, EC 2.5.1.47). Catalysed by cysteine synthase: cysK (FH779_16190).

UDP-GlcA/GalA biosynthesis, UDP-Glc => UDP-GlcA => UDP-GalA (module M00999, complete in this genome):
Step 1: UDP-glucose <=> UDP-glucuronate. UDP-glucose + H2O + 2 NAD+ <=> UDP-glucuronate + 2 NADH + 2 H+ (R00286, EC 1.1.1.22). Catalysed by UDPglucose 6-dehydrogenase: FH779_01720.
Step 2: UDP-glucuronate <=> UDP-D-galacturonate (R01385, EC 5.1.3.6). Catalysed by UDP-glucuronate 4-epimerase: FH779_17295.

UDP-Galf biosynthesis, UDP-Glc => UDP-Galf (module M01004, complete in this genome):
Step 1: UDP-glucose <=> UDP-alpha-D-galactose (R00291, EC 5.1.3.2). Catalysed by UDP-glucose 4-epimerase: galE (FH779_13300).
Step 2: UDP-alpha-D-galactose <=> UDP-alpha-D-galactofuranose (R00505, EC 5.4.99.9). Catalysed by UDP-galactopyranose mutase: glf (FH779_01845).

KDO2-lipid A biosynthesis, Raetz pathway, LpxL-LpxM type (module M00060, partly present):
Step 1: UDP-N-acetyl-alpha-D-glucosamine <=> UDP-3-O-(3-hydroxytetradecanoyl)-N-acetylglucosamine. (3R)-3-Hydroxytetradecanoyl-[acyl-carrier protein] + UDP-N-acetyl-alpha-D-glucosamine <=> Acyl-carrier protein + UDP-3-O-(3-hydroxytetradecanoyl)-N-acetylglucosamine (R04567, EC 2.3.1.129). Catalysed by UDP-N-acetylglucosamine acyltransferase: lpxA (FH779_10695).
Step 2: UDP-3-O-(3-hydroxytetradecanoyl)-N-acetylglucosamine <=> UDP-3-O-(3-hydroxytetradecanoyl)-D-glucosamine. UDP-3-O-(3-hydroxytetradecanoyl)-N-acetylglucosamine + H2O <=> UDP-3-O-(3-hydroxytetradecanoyl)-D-glucosamine + Acetate (R04587, EC 3.5.1.108). Catalysed by UDP-3-O-[3-hydroxymyristoyl] N-acetylglucosamine deacetylase / 3-hydroxyacyl-[acyl-carrier-protein] dehydratase: FH779_10700.
Step 3: UDP-3-O-(3-hydroxytetradecanoyl)-D-glucosamine <=> UDP-2,3-bis(3-hydroxytetradecanoyl)glucosamine. UDP-3-O-(3-hydroxytetradecanoyl)-D-glucosamine + (3R)-3-Hydroxytetradecanoyl-[acyl-carrier protein] <=> UDP-2,3-bis(3-hydroxytetradecanoyl)glucosamine + Acyl-carrier protein (R04550, EC 2.3.1.191). Catalysed by UDP-3-O-[3-hydroxymyristoyl] glucosamine N-acyltransferase: FH779_03850, lpxD (FH779_10705).
Step 4: UDP-2,3-bis(3-hydroxytetradecanoyl)glucosamine <=> Lipid X. UDP-2,3-bis(3-hydroxytetradecanoyl)glucosamine + H2O <=> UMP + Lipid X (R04549, EC 3.6.1.54). Catalysed by UDP-2,3-diacylglucosamine hydrolase: FH779_17155.
Step 5: UDP-2,3-bis(3-hydroxytetradecanoyl)glucosamine + Lipid X <=> Lipid A disaccharide. UDP-2,3-bis(3-hydroxytetradecanoyl)glucosamine + Lipid X <=> UDP + Lipid A disaccharide (R04606, EC 2.4.1.182). Catalysed by lipid-A-disaccharide synthase: FH779_16205.
